One subsystem of AGORA2 Bacteroides nordii CL02T12C05, a genome-scale metabolic model of Bacteroides nordii CL02T12C05, version 2.01: 27 reactions and 41 genes.

1. Acetyl Coenzyme A Synthetase, EC 6.2.1.1
   Acetate + ATP + Coenzyme A -> Acetyl-CoA + AMP + Diphosphate  (cytosol)
   Genes: 997884.3.peg.3520

2. pyruvate dehydrogenase (dihydrolipoamide) reversible, EC 2.3.1.12
   S-Acetyldihydrolipoamide + Coenzyme A <-> Acetyl-CoA + dihydrolipoamide  (cytosol)
   Genes: g.28918.CDS.2774

3. pyruvate dehydrogenase (dihydrolipoamide dehydrogenase), EC 1.8.1.4
   dihydrolipoamide + Nicotinamide adenine dinucleotide -> proton + lipoamide + Nicotinamide adenine dinucleotide - reduced  (cytosol)
   Genes: g.28918.CDS.129 or g.28918.CDS.1955 or g.28918.CDS.3912

4. alcohol dehydrogenase (ethanol), EC 1.1.1.1, 1.1.1.71
   Ethanol + Nicotinamide adenine dinucleotide <-> Acetaldehyde + proton + Nicotinamide adenine dinucleotide - reduced  (cytosol)
   Genes: g.28918.CDS.2135 or g.28918.CDS.2135

5. Enolase, EC 4.2.1.11
   D-Glycerate 2-phosphate <-> Water + Phosphoenolpyruvate  (cytosol)
   Genes: 997884.3.1635_3.peg

6. Pyruvate Kinase, EC 2.7.1.40
   ADP + proton + Phosphoenolpyruvate -> ATP + Pyruvate  (cytosol)
   Genes: 997884.3.129_36.peg

7. Pyruvate,phosphate dikinase., EC 2.7.9.1
   ATP + hydrogenphosphate + Pyruvate -> AMP + proton + Phosphoenolpyruvate + Diphosphate  (cytosol)
   Genes: g.28918.CDS.2520

8. phosphoenolpyruvate synthase, EC 2.7.9.2
   ATP + Water + Pyruvate -> AMP + 2 proton + Phosphoenolpyruvate + hydrogenphosphate  (cytosol)
   Genes: g.28918.CDS.2969

9. fructose-1-phosphate kinase, EC 2.7.1.56
   ATP + D-Fructose 1-phosphate -> ADP + D-Fructose 1,6-bisphosphate + proton  (cytosol)
   Genes: g.28918.CDS.2234

10. Fructose-Bisphosphate Aldolase, EC 4.1.2.13
   D-Fructose 1,6-bisphosphate <-> Dihydroxyacetone phosphate + Glyceraldehyde 3-phosphate  (cytosol)
   Genes: 997884.3.3154_5.peg or 997884.3.3292_4.peg

11. Triose-Phosphate Isomerase, EC 5.3.1.1
   Dihydroxyacetone phosphate <-> Glyceraldehyde 3-phosphate  (cytosol)
   Genes: 997884.3.3714_45.peg

12. Glyceraldehyde-3-Phosphate Dehydrogenase, EC 1.2.1.12, 1.2.1.59
   Glyceraldehyde 3-phosphate + Nicotinamide adenine dinucleotide + hydrogenphosphate <-> 3-Phospho-D-glyceroyl phosphate + proton + Nicotinamide adenine dinucleotide - reduced  (cytosol)
   Genes: 997884.3.1331_11.peg

13. Diphosphoglyceromutase, EC 5.4.2.4
   3-Phospho-D-glyceroyl phosphate <-> 2,3-bisphosphonato-D-glycerate(5-) + proton  (cytosol)
   Genes: g.28918.CDS.3621

14. Phosphoglycerate Kinase, EC 2.7.2.3
   3-Phospho-D-glycerate + ATP <-> 3-Phospho-D-glyceroyl phosphate + ADP  (cytosol)
   Genes: 997884.3.3176_30.peg

15. Fructose-Bisphosphatase, EC 3.1.3.11
   D-Fructose 1,6-bisphosphate + Water -> D-Fructose 6-phosphate + hydrogenphosphate  (cytosol)
   Genes: 997884.3.2100_9.peg

16. beta-D-Glucose 6-phosphate ketol-isomerase, EC 5.3.1.9
   beta-D-glucose 6-phosphate <-> D-Fructose 6-phosphate  (cytosol)
   Genes: g.28918.CDS.3240 or g.28918.CDS.3063

17. Phosphofructokinase, EC 2.7.1.11
   ATP + D-Fructose 6-phosphate -> ADP + D-Fructose 1,6-bisphosphate + proton  (cytosol)
   Genes: 997884.3.1294_22.peg or 997884.3.488_22.peg

18. Pyrophosphate--fructose 6-phosphate 1-phosphotransferase, beta subunit (EC 2.7.1.90)
   D-Fructose 6-phosphate + Diphosphate -> D-Fructose 1,6-bisphosphate + proton + hydrogenphosphate  (cytosol)
   Genes: 997884.3.1944_26.peg

19. Glucose-6-Phosphate Isomerase, EC 5.3.1.9
   D-Glucose 6-phosphate <-> D-Fructose 6-phosphate  (cytosol)
   Genes: 997884.3.3536_28.peg or 997884.3.3539_27.peg or 997884.3.3806_27.peg

20. aldose 1-epimerase (glucose), reversible, EC 5.1.3.3
   beta D-glucose <-> D-glucose  (cytosol)
   Genes: g.28918.CDS.4131 or g.28918.CDS.306 or g.28918.CDS.2342 or g.28918.CDS.2788

21. Hexokinase (D-Glucose:ATP), EC 2.7.1.1, 2.7.1.2
   ATP + D-glucose -> ADP + D-Glucose 6-phosphate + proton  (cytosol)
   Genes: 997884.3.peg.1698 or 997884.3.peg.3537 or 997884.3.peg.874

22. alpha-D-Glucose 6-phosphate ketol-isomerase, EC 5.3.1.9
   D-Glucose 6-phosphate <-> beta-D-glucose 6-phosphate  (cytosol)
   Genes: g.28918.CDS.3063 or g.28918.CDS.3240

23. phosphoglucomutase, EC 5.4.2.2
   beta D-Glucose 1-phosphate <-> beta-D-glucose 6-phosphate  (cytosol)
   Genes: g.28918.CDS.3516 or g.28918.CDS.3516

24. Phosphoglucomutase, EC 5.4.2.2, 5.4.2.5, 5.4.2.8
   D-Glucose 1-phosphate <-> D-Glucose 6-phosphate  (cytosol)
   Genes: g.28918.CDS.3832 or g.28918.CDS.3516

25. ATPD-glucose 6-phosphotransferase, EC 2.7.1.1
   ATP + beta D-glucose -> ADP + beta-D-glucose 6-phosphate + proton  (cytosol)
   Genes: g.28918.CDS.962 or g.28918.CDS.237 or g.28918.CDS.3506

26. Phosphofructokinase, EC 2.7.1.11
   ATP + D-Tagatose 6-phosphate -> ADP + proton + D-Tagatose 1,6-biphosphate  (cytosol)
   Genes: (g.28918.CDS.796 or g.28918.CDS.1149) or g.28918.CDS.2234

27. Phosphoglycerate Mutase, EC 5.4.2.1, 5.4.2.11, 5.4.2.12
   D-Glycerate 2-phosphate <-> 3-Phospho-D-glycerate  (cytosol)
   Genes: 997884.3.3291_33.peg

Subsystem: Glycolysis/gluconeogenesis